# Phosphatidylethanolamine Biosynthesis PE(20:5(5Z,8Z,11Z,14Z,17Z)/20:0) (SMP0015618, PW016490)

Organism: Homo sapiens
Category: Metabolic

## Summary
Phosphatidylethanolamines (PE) are a class of phospholipids that incorporate a phosphoric acid headgroup into a diacylglycerol backbone. They are the second most abundant phospholipid in eukaryotic cell membranes, and contrary to phosphatidylcholine, it is concentrated with phosphatidylserine in the cell membrane's inner leaflet. In Homo sapiens, there exist two phosphatidylethanolamine biosynthesis pathways. In the visualization, all enzymes that are dark green in colour are membrane-localized. The first pathway synthesizes phosphatidylethanolamine from ethanolamine via the Kennedy pathway. First, the cytosol-localized enzyme choline/ethanolamine kinase catalyzes the conversion of choline into phosphocholine. Second, choline-phosphate cytidylyltransferase, localized to the endoplasmic reticulum membrane, catalyzes the conversion of phosphocholine to CDP-choline. Last, choline/ethanolaminephosphotransferase catalyzes phosphatidylcholine biosynthesis from CDP-choline. It requires either magnesium or manganese ions as cofactors. Phosphatidylethanolamine is also synthesized from phosphatidylserine at the mitochondrial inner membrane by phosphatidylserine decarboxylase. Phosphatidylserine, itself, is synthesized using a base-exchange reaction with phosphatidylcholine. This reaction is catalyzed by phosphatidylserine synthase which is located in the endoplasmic reticulum membrane.

## Reactions and transport
1. PC(20:5(5Z,8Z,11Z,14Z,17Z)/20:0) + L-Serine => PS(20:5(5Z,8Z,11Z,14Z,17Z)/20:0) + Choline; enzyme: Phosphatidylserine synthase 1 (PTDSS1); EC 2.7.8.-
2. PS(20:5(5Z,8Z,11Z,14Z,17Z)/20:0) => PE(20:5(5Z,8Z,11Z,14Z,17Z)/20:0) + Carbon dioxide; enzyme: Phosphatidylserine decarboxylase proenzyme (PISD)
3. Ethanolamine + Adenosine triphosphate => Adenosine diphosphate + Hydrogen Ion + O-Phosphoethanolamine; enzyme: Choline kinase alpha (CHKA); EC 2.7.1.82
4. Cytidine triphosphate + O-Phosphoethanolamine => CDP-Ethanolamine + Pyrophosphate; enzyme: Ethanolamine-phosphate cytidylyltransferase (PCYT2); EC 2.7.7.14
5. CDP-Ethanolamine + DG(20:5(5Z,8Z,11Z,14Z,17Z)/20:0/0:0) => Cytidine monophosphate + PE(20:5(5Z,8Z,11Z,14Z,17Z)/20:0); enzyme: Choline/ethanolaminephosphotransferase 1 (CEPT1)

## Linked pathways
Phosphatidylcholine Biosynthesis via PC(20:5(5Z,8Z,11Z,14Z,17Z)/20:0)

## Proteins
Phosphatidylserine synthase 1 (PTDSS1, P48651); Phosphatidylserine decarboxylase proenzyme (PISD, Q9UG56); Ethanolamine-phosphate cytidylyltransferase (PCYT2, Q99447); Choline/ethanolaminephosphotransferase 1 (CEPT1, Q9Y6K0); Choline kinase alpha (CHKA, P35790)

## Metabolites
Adenosine diphosphate; Adenosine triphosphate; CDP-Ethanolamine; Carbon dioxide; Choline; Cytidine monophosphate; Cytidine triphosphate; DG(20:5(5Z,8Z,11Z,14Z,17Z)/20:0/0:0); Ethanolamine; Hydrogen Ion; L-Serine; O-Phosphoethanolamine; PC(20:5(5Z,8Z,11Z,14Z,17Z)/20:0); PE(20:5(5Z,8Z,11Z,14Z,17Z)/20:0); PS(20:5(5Z,8Z,11Z,14Z,17Z)/20:0); Pyrophosphate

## References
PMID 22791820, PMID 10893425, PMID 19915674, PMID 1618328, PMID 16554811, PMID 15489334, PMID 9083101, PMID 14702039